Cardiolipin Biosynthesis CL(i-12:0/a-15:0/i-22:0/25:0) (SMP0544604)

Organism: Bos taurus
Category: Metabolite Pathway / Metabolic
Propagated by homology from SMP0363423

Description:
Cardiolipin (CL) is an important component of the inner mitochondrial membrane where it constitutes about 20% of the total lipid composition. It is essential for the optimal function of numerous enzymes that are involved in mitochondrial energy metabolism (Wikipedia). Cardiolipin biosynthesis occurs mainly in the mitochondria, but there also exists an alternative synthesis route for CDP-diacylglycerol that takes place in the endoplasmic reticulum. This second route may supplement this pathway. All membrane-localized enzymes are coloured dark green in the image. First, dihydroxyacetone phosphate (or glycerone phosphate) from glycolysis is used by the cytosolic enzyme glycerol-3-phosphate dehydrogenase [NAD(+)] to synthesize sn-glycerol 3-phosphate. Second, the mitochondrial outer membrane enzyme glycerol-3-phosphate acyltransferase esterifies an acyl-group to the sn-1 position of sn-glycerol 3-phosphate to form 1-acyl-sn-glycerol 3-phosphate (lysophosphatidic acid or LPA). Third, the enzyme 1-acyl-sn-glycerol-3-phosphate acyltransferase converts LPA into phosphatidic acid (PA or 1,2-diacyl-sn-glycerol 3-phosphate) by esterifying an acyl-group to the sn-2 position of the glycerol backbone. PA is then transferred to the inner mitochondrial membrane to continue cardiolipin synthesis. Fourth, magnesium-dependent phosphatidate cytidylyltransferase catalyzes the conversion of PA into CDP-diacylglycerol. Fifth, CDP-diacylglycerol--glycerol-3-phosphate 3-phosphatidyltransferase synthesizes phosphatidylglycerophosphate (PGP). Sixth, phosphatidylglycerophosphatase and protein-tyrosine phosphatase dephosphorylates PGP to form phosphatidylglycerol (PG). Last, cardiolipin synthase catalyzes the synthesis of cardiolipin by transferring a phosphatidyl group from a second CDP-diacylglycerol to PG. It requires a divalent metal cation cofactor.

Proteins:
Glycerol-3-phosphate dehydrogenase [NAD(+)], cytoplasmic (GPD1, Q5EA88); Glycerol-3-phosphate dehydrogenase [NAD(+)], cytoplasmic (GPD1, Q2HJE6); Phosphatidate cytidylyltransferase 2 (CDS2, A0JNC1); CDP-diacylglycerol--glycerol-3-phosphate 3-phosphatidyltransferase, mitochondrial (PGS1, Q2KJ28); Glycerol-3-phosphate acyltransferase; 1-Acyl-sn-glycerol-3-phosphate acyltransferase epsilon; Phosphatidylglycerophosphatase and protein-tyrosine phosphatase 1; Cardiolipin synthase

Genes in the diagram:
GPAM, AGPAT4, PTPMT1, CRLS1

Metabolites:
Anteisopentadecanoyl-CoA; CDP-DG(i-12:0/a-15:0); Coenzyme A; Cytidine monophosphate; Cytidine triphosphate; Dihydroxyacetone phosphate; Glycerol 3-phosphate; Hydrogen Ion; Isododecanoyl-CoA; LysoPA(i-12:0/0:0); NAD; NADH; PA(i-12:0/a-15:0); PG(16:0/16:0); PGP(i-12:0/a-15:0); Phosphate; Pyrophosphate; Water

Reactions among these elements:
1. Dihydroxyacetone phosphate + NADH => Glycerol 3-phosphate + NAD; catalysed by Glycerol-3-phosphate dehydrogenase [NAD(+)], cytoplasmic (GPD1)
2. Isododecanoyl-CoA + Glycerol 3-phosphate => Coenzyme A + LysoPA(i-12:0/0:0); catalysed by Glycerol-3-phosphate acyltransferase
3. LysoPA(i-12:0/0:0) + Anteisopentadecanoyl-CoA => PA(i-12:0/a-15:0) + Coenzyme A; catalysed by 1-Acyl-sn-glycerol-3-phosphate acyltransferase epsilon
4. Cytidine triphosphate + PA(i-12:0/a-15:0) => Pyrophosphate + CDP-DG(i-12:0/a-15:0); catalysed by Phosphatidate cytidylyltransferase 2
5. CDP-DG(i-12:0/a-15:0) + Glycerol 3-phosphate => PGP(i-12:0/a-15:0) + Cytidine monophosphate; catalysed by CDP-diacylglycerol--glycerol-3-phosphate 3-phosphatidyltransferase, mitochondrial

References:
PMID 16305752, PMID 16276094, PMID 19393038